SRR22360834_bin.7 (ParkinsonLab/Chicken_microbiome): pyruvate fermentation to isobutanol (engineered)
Organism: an organism or community that the file does not name
17 reactions and 2 genes.

1. Ethanol:NAD+ oxidoreductase (rxn00543_c0), EC 1.1.1.1
   NAD + Ethanol <=> H+ + Acetaldehyde + NADH  (cytosol)
   Genes: k141_3816_4961_2403

2. Glycerol:NAD+ oxidoreductase (rxn00763_c0), EC 1.1.1.1
   NAD + Glycerol <=> H+ + NADH + D-Glyceraldehyde  (cytosol)
   Genes: k141_3816_4961_2403

3. Retinol:NAD+ oxidoreductase (rxn01530_c0), EC 1.1.1.1
   NAD + Retinol <=> H+ + NADH + Retinal  (cytosol)
   Genes: k141_3816_4961_2403

4. Propane-1,3-diol:NAD+ 1-oxidoreductase (rxn01710_c0), EC 1.1.1.1
   H+ + NADH + Propanal <=> NAD + Optal  (cytosol)
   Genes: k141_3816_4961_2403 or k141_676_2412_3560

5. Phenylethylalcohol:NAD+ oxidoreductase (rxn01902_c0), EC 1.1.1.1
   NAD + 2-phenylethanol <=> H+ + NADH + alpha-Tolualdehyde  (cytosol)
   Genes: k141_3816_4961_2403

6. 4-Hydroxyphenylethanol:NAD+ oxidoreductase (rxn02996_c0), EC 1.1.1.1
   NAD + Tyrosol <=> H+ + NADH + 4-Hydroxyphenylacetaldehyde  (cytosol)
   Genes: k141_3816_4961_2403

7. rxn03282 (rxn03282_c0), EC 1.1.1.1
   NAD + 5beta-Cholestane-3alpha,7alpha,26-triol <=> H+ + NADH + 3alpha,7alpha-Dihydroxy-5beta-cholestan-26-al  (cytosol)
   Genes: k141_3816_4961_2403

8. 3,4-Dihydroxyphenylethyleneglycol:NAD+ oxidoreductase (rxn03333_c0), EC 1.1.1.1
   NAD + 3,4-Dihydroxyphenylethyleneglycol <=> H+ + NADH + 3,4-Dihydroxymandelaldehyde  (cytosol)
   Genes: k141_3816_4961_2403

9. 3-Methylbutanol:NAD(P) oxidoreductase (rxn03955_c0), EC 1.1.1.1
   NAD + Isoamyl alcohol <=> H+ + NADH + 3-Methylbutanal  (cytosol)
   Genes: k141_3816_4961_2403

10. 1-hydroxymethylnaphthalene:NAD+ oxidoreductase (rxn04726_c0), EC 1.1.1.1
   NAD + 1-Naphthalenemethanol <=> H+ + NADH + 1-Naphthaldehyde  (cytosol)
   Genes: k141_3816_4961_2403

11. (2-naphthyl)methanol:NAD+ oxidoreductase (rxn04736_c0), EC 1.1.1.1
   NAD + (2-Naphthyl)methanol <=> H+ + NADH + 2-Naphthaldehyde  (cytosol)
   Genes: k141_3816_4961_2403

12. Trichloroethanol:NAD+ oxidoreductase (rxn04908_c0), EC 1.1.1.1
   H+ + NADH + Chloral hydrate => H2O + NAD + Trichloroethanol  (cytosol)
   Genes: k141_3816_4961_2403

13. alcophosphamide:NAD+ oxidoreductase (rxn11809_c0), EC 1.1.1.1
   H+ + NADH + Aldophosphamide <=> NAD + Alcophosphamide  (cytosol)
   Genes: k141_3816_4961_2403

14. 2-phenyl-1,3-propanediol monocarbamate:NAD+ oxidoreductase (rxn11834_c0), EC 1.1.1.1
   NAD + 2-Phenyl-1,3-propanediol monocarbamate <=> H+ + NADH + 3-Carbamoyl-2-phenylpropionaldehyde  (cytosol)
   Genes: k141_3816_4961_2403

15. 4-hydroxy-5-phenyltetrahydro-1,3-oxazin-2-one:NAD+ oxidoreductase (rxn11838_c0), EC 1.1.1.1
   NAD + 4-Hydroxy-5-phenyltetrahydro-1,3-oxazin-2-one <=> H+ + NADH + 5-Phenyl-1,3-oxazinane-2,4-dione  (cytosol)
   Genes: k141_3816_4961_2403

16. trans-3-Chloro-2-propene-1-ol:NAD+ oxidoreductase (rxn14054_c0), EC 1.1.1.1
   NAD + trans-3-Chloro-2-propene-1-ol <=> H+ + NADH + 3-Chloroallyl aldehyde  (cytosol)
   Genes: k141_3816_4961_2403

17. cis-3-Chloro-2-propene-1-ol:NAD+ oxidoreductase (rxn14089_c0), EC 1.1.1.1
   NAD + cis-3-Chloro-2-propene-1-ol <=> H+ + NADH + cis-3-Chloroallyl aldehyde  (cytosol)
   Genes: k141_3816_4961_2403

Genes: k141_3816_4961_2403, k141_676_2412_3560